Plant polysaccharide degradation in Actinomyces urogenitalis DSM 15434
Subsystem of AGORA 1.03 Actinomyces urogenitalis DSM 15434, a genome-scale metabolic model of Actinomyces urogenitalis DSM 15434. It holds 7 reactions and 8 genes.

- Arabinotriose + 2 Water -> 3 L-arabinose in the extracellular space. arabinotriose arabinosidase, encoded by g.1979.peg.1250.
- Water + mannotriose (beta-1,4) <-> D-Galactose + Melibiose in the cytosol. Alpha-galactosidase (EC 3.2.1.22), encoded by g.1979.peg.344 or g.1979.peg.1539.
- Water + Stachyose <-> D-Galactose + Raffinose in the cytosol. a-galactosidase (stachyose), encoded by g.1979.peg.344 or g.1979.peg.1539.
- Water + Raffinose -> D-Galactose + Sucrose in the cytosol. Raffinose galactohydrolase (EC 3.2.1, 3.2.1.22), encoded by g.1979.peg.344 or g.1979.peg.1539.
- Water + Sucrose -> D-Fructose + D-glucose in the cytosol. sucrose hydrolyzing enzyme (EC 2.4.1.10, 2.4.1.4, 2.4.1.9), encoded by g.1979.peg.386 or g.1979.peg.1083.
- Water + Raffinose -> D-Fructose + Melibiose in the cytosol. raffinose hydrolyzing enzyme (EC 3.2.1.26), encoded by g.1979.peg.794 or g.1979.peg.939 or g.1979.peg.1278.
- Water + Melibiose -> D-Galactose + D-glucose in the cytosol. a-galactosidase (melibiose) (EC 3.2.1.22), encoded by g.1979.peg.1539 or g.1979.peg.344.

Genes: g.1979.peg.1250, g.1979.peg.1539, g.1979.peg.344, g.1979.peg.794, g.1979.peg.939, g.1979.peg.1278, g.1979.peg.386, g.1979.peg.1083